De Novo Triacylglycerol Biosynthesis TG(14:1(9Z)/15:0/20:5(5Z,8Z,11Z,14Z,17Z)) (SMP0020676, PW021551)

Organism: Homo sapiens
Category: Metabolic

Summary:
A triglyceride (TG, triacylglycerol, TAG, or triacylglyceride) is an ester derived from glycerol and three fatty acids. Triglycerides are the main constituents of body fat in humans and other animals, as well as vegetable fat. They are also present in the blood to enable the bidirectional transference of adipose fat and blood glucose from the liver, and are a major component of human skin oils. (Wikipedia) De novo biosynthesis of triglycerides is also known as the phosphatidic acid pathway, and it is mainly associated with the liver and adipose tissue. All membrane-localized enzymes are coloured dark green in the image. First, dihydroxyacetone phosphate (or glycerone phosphate) from glycolysis is used by the cytosolic enzyme glycerol-3-phosphate dehydrogenase [NAD(+)] to synthesize sn-glycerol 3-phosphate. Second, the mitochondrial outer membrane enzyme glycerol-3-phosphate acyltransferase esterifies an acyl-group to the sn-1 position of sn-glycerol 3-phosphate to form 1-acyl-sn-glycerol 3-phosphate (lysophosphatidic acid or LPA). The next three steps are localized to the endoplasmic reticulum membrane. The enzyme 1-acyl-sn-glycerol-3-phosphate acyltransferase converts LPA into phosphatidic acid (1,2-diacyl-sn-glycerol 3-phosphate) by esterifying an acyl-group to the sn-2 position of the glycerol backbone. Next, magnesium-dependent phosphatidate phosphatase catalyzes the conversion of phosphatidic acid into diacylglycerol. Last, the enzyme diacylglycerol O-acyltransferase synthesizes triacylglycerol from diacylglycerol and a fatty acyl-CoA.

Proteins:
Glycerol-3-phosphate acyltransferase 1, mitochondrial (GPAM, Q9HCL2); Glycerol-3-phosphate dehydrogenase [NAD(+)], cytoplasmic (GPD1, P21695); 1-acyl-sn-glycerol-3-phosphate acyltransferase alpha (AGPAT1, Q99943); Diacylglycerol O-acyltransferase 1 (DGAT1, O75907); Phosphatidate phosphatase LPIN1 (LPIN1, Q14693)

Metabolites:
Coenzyme A; DG(14:1(9Z)/15:0/0:0); Dihydroxyacetone phosphate; Eicosapentaenoyl-CoA; Glycerol 3-phosphate; Hydrogen Ion; LPA(14:1(9Z)/0:0); Myristoleoyl-CoA; NAD; NADH; PA(14:1(9Z)/15:0); Pentadecanoyl-CoA; Phosphate; TG(14:1(9Z)/15:0/20:5(5Z,8Z,11Z,14Z,17Z)); Water

Steps:
1. NADH + Dihydroxyacetone phosphate + Hydrogen Ion => NAD + Glycerol 3-phosphate; catalyst: Glycerol-3-phosphate dehydrogenase [NAD(+)], cytoplasmic (GPD1)
2. Myristoleoyl-CoA + Glycerol 3-phosphate => Coenzyme A + LPA(14:1(9Z)/0:0); catalyst: Glycerol-3-phosphate acyltransferase 1, mitochondrial (GPAM)
3. Pentadecanoyl-CoA + LPA(14:1(9Z)/0:0) => Coenzyme A + PA(14:1(9Z)/15:0); catalyst: 1-acyl-sn-glycerol-3-phosphate acyltransferase alpha (AGPAT1)
4. Water + PA(14:1(9Z)/15:0) => DG(14:1(9Z)/15:0/0:0) + Phosphate; catalyst: Phosphatidate phosphatase LPIN1 (LPIN1)
5. Eicosapentaenoyl-CoA + DG(14:1(9Z)/15:0/0:0) => Coenzyme A + TG(14:1(9Z)/15:0/20:5(5Z,8Z,11Z,14Z,17Z)); catalyst: Diacylglycerol O-acyltransferase 1 (DGAT1)

Linked pathways:
Glycolysis via Dihydroxyacetone phosphate

References:
PMID 18238778, PMID 21873652, PMID 16214399, PMID 8944226, PMID 24549054, PMID 7772607, PMID 14702039, PMID 17974005